A KEGG organism pathway
Organism: Calothrix sp. PCC 7507 (Prokaryotes > Bacteria > Cyanobacteriota > Calothrix)
Derived from the reference map by orthology, which does not show that the pathway is active here.

[Reaction sequence 1]
1) L-Glutamate => L-Glutamyl-tRNA(Glu). tRNA(Glu) + L-Glutamate + ATP <=> L-Glutamyl-tRNA(Glu) + Diphosphate + AMP (R05578, EC 6.1.1.17). Catalysed by glutamyl-tRNA synthetase: Cal7507_5949.
2) L-Glutamyl-tRNA(Glu) => (S)-4-Amino-5-oxopentanoate. L-Glutamyl-tRNA(Glu) + NADPH + H+ <=> (S)-4-Amino-5-oxopentanoate + tRNA(Glu) + NADP+ (R04109, EC 1.2.1.70). Catalysed by glutamyl-tRNA reductase: Cal7507_1914.
3) (S)-4-Amino-5-oxopentanoate => 5-Aminolevulinate. 5-Aminolevulinate <=> (S)-4-Amino-5-oxopentanoate (R02272, EC 5.4.3.8). Catalysed by glutamate-1-semialdehyde 2,1-aminomutase: Cal7507_4428.
4) 5-Aminolevulinate => Porphobilinogen. 2 5-Aminolevulinate <=> Porphobilinogen + 2 H2O (R00036, EC 4.2.1.24). Catalysed by porphobilinogen synthase: Cal7507_0923.
5) Porphobilinogen => Hydroxymethylbilane. 4 Porphobilinogen + H2O <=> Hydroxymethylbilane + 4 Ammonia (R00084, EC 2.5.1.61). Catalysed by hydroxymethylbilane synthase: Cal7507_4297.
6) Hydroxymethylbilane => Uroporphyrinogen III. Hydroxymethylbilane <=> Uroporphyrinogen III + H2O (R03165, EC 4.2.1.75). Catalysed by uroporphyrinogen III methyltransferase / synthase: Cal7507_3994.
7) Uroporphyrinogen III => Coproporphyrinogen III. Uroporphyrinogen III <=> Coproporphyrinogen III + 4 CO2 (R03197, EC 4.1.1.37). Catalysed by uroporphyrinogen decarboxylase: Cal7507_4491.
8) Coproporphyrinogen III => Protoporphyrinogen IX. Coproporphyrinogen III + Oxygen <=> Protoporphyrinogen IX + 2 CO2 + 2 H2O (R03220, EC 1.3.3.3). Catalysed by coproporphyrinogen III oxidase: Cal7507_3803. Alternatively: Coproporphyrinogen III + 2 S-Adenosyl-L-methionine <=> Protoporphyrinogen IX + 2 CO2 + 2 L-Methionine + 2 5'-Deoxyadenosine (R06895, EC 1.3.98.3). Catalysed by oxygen-independent coproporphyrinogen III oxidase: Cal7507_1470, Cal7507_1517.
9) Protoporphyrinogen IX => Protoporphyrin. Protoporphyrinogen IX + 3 Acceptor <=> Protoporphyrin + 3 Reduced acceptor (R12605, EC 1.3.99.-). Catalysed by protoporphyrinogen IX oxidase: Cal7507_0744.
10) Protoporphyrin => Heme. Protoporphyrin + Fe2+ <=> Heme + 2 H+ (R00310, EC 4.98.1.1). Catalysed by protoporphyrin/coproporphyrin ferrochelatase: Cal7507_4347, Cal7507_5082.

[Reaction sequence 2 (genes listed for only part of it)]
1) Uroporphyrinogen III => Precorrin 2. 2 S-Adenosyl-L-methionine + Uroporphyrinogen III <=> 2 S-Adenosyl-L-homocysteine + Precorrin 2 (R03194, EC 2.1.1.107). Catalysed by uroporphyrin-III C-methyltransferase: Cal7507_3683; uroporphyrinogen III methyltransferase / synthase: Cal7507_3994.
2) Precorrin 2 => Sirohydrochlorin. Reaction R03947. No gene is listed for this step.
3) Sirohydrochlorin => Cobalt-sirohydrochlorin. Sirohydrochlorin + Cobalt ion <=> Cobalt-sirohydrochlorin + 2 H+ (R05807, EC 4.99.1.3). Catalysed by sirohydrochlorin cobaltochelatase: Cal7507_3682.
4) Cobalt-sirohydrochlorin => Cobalt-factor III. Cobalt-sirohydrochlorin + S-Adenosyl-L-methionine <=> Cobalt-factor III + S-Adenosyl-L-homocysteine (R05808, EC 2.1.1.151). Catalysed by precorrin-2/cobalt-factor-2 C20-methyltransferase: Cal7507_0650.
5) Cobalt-factor III => Cobalt-precorrin 4. S-Adenosyl-L-methionine + Cobalt-factor III + Reduced acceptor <=> S-Adenosyl-L-homocysteine + Cobalt-precorrin 4 + Acceptor (R11580, EC 2.1.1.272). Catalysed by cobalt-precorrin 5A hydrolase / cobalt-factor III methyltransferase / precorrin-3B C17-methyltransferase: Cal7507_3455.
6) Cobalt-precorrin 4 => Cobalt-precorrin 5A. Cobalt-precorrin 4 + S-Adenosyl-L-methionine <=> Cobalt-precorrin 5A + S-Adenosyl-L-homocysteine (R05810, EC 2.1.1.271). Catalysed by precorrin-4/cobalt-precorrin-4 C11-methyltransferase: Cal7507_0790.
7) Cobalt-precorrin 5A => Cobalt-precorrin 5B. Cobalt-precorrin 5A + H2O <=> Cobalt-precorrin 5B + Acetaldehyde (R07772, EC 3.7.1.12). Catalysed by cobalt-precorrin 5A hydrolase / cobalt-factor III methyltransferase / precorrin-3B C17-methyltransferase: Cal7507_3455.
8) Cobalt-precorrin 5B => Cobalt-precorrin 6. Cobalt-precorrin 5B + S-Adenosyl-L-methionine <=> Cobalt-precorrin 6 + S-Adenosyl-L-homocysteine (R07773, EC 2.1.1.195). Catalysed by cobalt-precorrin-5B (C1)-methyltransferase: Cal7507_0298.
9) Cobalt-precorrin 6 => Cobalt-dihydro-precorrin 6. Cobalt-precorrin 6 + NADH + H+ <=> Cobalt-dihydro-precorrin 6 + NAD+ (R05812, EC 1.3.1.106). Catalysed by precorrin-6A/cobalt-precorrin-6A reductase: Cal7507_5794.
10) Cobalt-dihydro-precorrin 6 => Cobalt-precorrin 7. Cobalt-dihydro-precorrin 6 + S-Adenosyl-L-methionine <=> Cobalt-precorrin 7 + S-Adenosyl-L-homocysteine + CO2 (R07774, EC 2.1.1.196). Catalysed by precorrin-6B C5,15-methyltransferase / cobalt-precorrin-6B C5,C15-methyltransferase: Cal7507_4623; cobalt-precorrin-6B (C15)-methyltransferase: Cal7507_0831.
11) Cobalt-precorrin 7 => Cobalt-precorrin 8. Cobalt-precorrin 7 + S-Adenosyl-L-methionine <=> Cobalt-precorrin 8 + S-Adenosyl-L-homocysteine (R07775, EC 2.1.1.289). Catalysed by precorrin-6B C5,15-methyltransferase / cobalt-precorrin-6B C5,C15-methyltransferase: Cal7507_4623.
12) Cobalt-precorrin 8 <=> Cobyrinate (R05814, EC 5.4.99.60). Catalysed by precorrin-8X/cobalt-precorrin-8 methylmutase: Cal7507_0240, Cal7507_0649, Cal7507_2495.
13) Cobyrinate => Cob(II)yrinate a,c diamide. Cobyrinate + 2 L-Glutamine + 2 ATP + 2 H2O <=> Cob(II)yrinate a,c diamide + 2 L-Glutamate + 2 ADP + 2 Orthophosphate (R05815, EC 6.3.5.11). Catalysed by cobyrinic acid a,c-diamide synthase: Cal7507_4563.

[Reaction sequence 3 (genes listed for only part of it)]
1) Cob(II)yrinate a,c diamide => Adenosyl cobyrinate a,c diamide. 2 ATP + 2 Cob(II)yrinate a,c diamide + [Reduced NADPH---hemoprotein reductase] <=> 2 Triphosphate + 2 Adenosyl cobyrinate a,c diamide + [Oxidized NADPH---hemoprotein reductase] (R12184, EC 2.5.1.17). Catalysed by cob(I)alamin adenosyltransferase: Cal7507_0216; cob(I)alamin adenosyltransferase: Cal7507_3425, Cal7507_5154.
2) Adenosyl cobyrinate a,c diamide => Adenosyl cobyrinate hexaamide. Adenosyl cobyrinate a,c diamide + 4 L-Glutamine + 4 ATP + 4 H2O <=> Adenosyl cobyrinate hexaamide + 4 L-Glutamate + 4 Orthophosphate + 4 ADP (R05225, EC 6.3.5.10). Catalysed by adenosylcobyric acid synthase: Cal7507_3953.
3) Adenosyl cobyrinate hexaamide => Adenosyl cobinamide. ATP + Adenosyl cobyrinate hexaamide + (R)-1-Aminopropan-2-ol <=> ADP + Orthophosphate + Adenosyl cobinamide (R07302, EC 6.3.1.10). Catalysed by adenosylcobinamide-phosphate synthase: Cal7507_5526.
4) Adenosyl cobinamide => Adenosyl cobinamide phosphate. Adenosyl cobinamide + ATP <=> Adenosyl cobinamide phosphate + ADP (R05221, EC 2.7.1.156). Catalysed by adenosylcobinamide kinase / adenosylcobinamide-phosphate guanylyltransferase: Cal7507_6020. Alternatively: Adenosyl cobinamide + GTP <=> Adenosyl cobinamide phosphate + GDP (R06558, EC 2.7.1.156). Catalysed by adenosylcobinamide kinase / adenosylcobinamide-phosphate guanylyltransferase: Cal7507_6020.
* Alternative to steps 3-4: Adenosyl cobyrinate hexaamide => Adenosyl cobinamide phosphate. Adenosyl cobyrinate hexaamide + D-1-Aminopropan-2-ol O-phosphate + ATP <=> Adenosyl cobinamide phosphate + ADP + Orthophosphate (R06529, EC 6.3.1.10). Catalysed by adenosylcobinamide-phosphate synthase: Cal7507_5526.
5) Adenosyl cobinamide phosphate => Adenosine-GDP-cobinamide. Adenosyl cobinamide phosphate + GTP <=> Adenosine-GDP-cobinamide + Diphosphate (R05222, EC 2.7.7.62). Catalysed by adenosylcobinamide kinase / adenosylcobinamide-phosphate guanylyltransferase: Cal7507_6020.
6) New starting compound: Dimethylbenzimidazole => N1-(5-Phospho-alpha-D-ribosyl)-5,6-dimethylbenzimidazole. Reaction R04148. No gene is listed for this step.
7) N1-(5-Phospho-alpha-D-ribosyl)-5,6-dimethylbenzimidazole => alpha-Ribazole. Reaction R04594. No gene is listed for this step.
8) Adenosine-GDP-cobinamide + alpha-Ribazole => Cobamide coenzyme. Cobamide coenzyme + GMP <=> Adenosine-GDP-cobinamide + alpha-Ribazole (R05223, EC 2.7.8.26). Catalysed by adenosylcobinamide-GDP ribazoletransferase: Cal7507_0477.

[Reaction sequence 4 (genes listed for only part of it)]
1) Uroporphyrinogen III => Precorrin 2. Reaction R03194 (Cal7507_3683, Cal7507_3994), as in step 1 of reaction sequence 2.
2) Precorrin 2 => Precorrin 3A. S-Adenosyl-L-methionine + Precorrin 2 <=> S-Adenosyl-L-homocysteine + Precorrin 3A + H+ (R03948, EC 2.1.1.130). Catalysed by precorrin-2/cobalt-factor-2 C20-methyltransferase: Cal7507_0650.
3) Precorrin 3A => Precorrin 3B. Reaction R05217. No gene is listed for this step.
4) Precorrin 3B => Precorrin 4. S-Adenosyl-L-methionine + Precorrin 3B <=> S-Adenosyl-L-homocysteine + Precorrin 4 (R05180, EC 2.1.1.131). Catalysed by cobalt-precorrin 5A hydrolase / cobalt-factor III methyltransferase / precorrin-3B C17-methyltransferase: Cal7507_3455.
5) Precorrin 4 => Precorrin 5. S-Adenosyl-L-methionine + Precorrin 4 <=> S-Adenosyl-L-homocysteine + Precorrin 5 (R05181, EC 2.1.1.133). Catalysed by precorrin-4/cobalt-precorrin-4 C11-methyltransferase: Cal7507_0790.
6) Precorrin 5 => Precorrin 6X. Reaction R05219. No gene is listed for this step.
7) Precorrin 6X => Precorrin 6Y. Precorrin 6Y + NADP+ <=> Precorrin 6X + NADPH + H+ (R05150, EC 1.3.1.54). Catalysed by precorrin-6A/cobalt-precorrin-6A reductase: Cal7507_5794.
8) Precorrin 6Y => Precorrin 8X. 2 S-Adenosyl-L-methionine + Precorrin 6Y <=> 2 S-Adenosyl-L-homocysteine + Precorrin 8X + CO2 (R05149, EC 2.1.1.132). Catalysed by precorrin-6B C5,15-methyltransferase / cobalt-precorrin-6B C5,C15-methyltransferase: Cal7507_4623.
9) Precorrin 8X <=> Hydrogenobyrinate (R05177, EC 5.4.99.61). Catalysed by precorrin-8X/cobalt-precorrin-8 methylmutase: Cal7507_0240, Cal7507_0649, Cal7507_2495.
10) Hydrogenobyrinate => Hydrogenobyrinate a,c diamide. Hydrogenobyrinate + 2 L-Glutamine + 2 ATP + 2 H2O <=> Hydrogenobyrinate a,c diamide + 2 Orthophosphate + 2 L-Glutamate + 2 ADP (R05224, EC 6.3.5.9). Catalysed by cobyrinic acid a,c-diamide synthase: Cal7507_4563.
11) Hydrogenobyrinate a,c diamide => Cob(II)yrinate a,c diamide. Reaction R05227. No gene is listed for this step.

[Further reactions]
* Coproporphyrin III => Fe-coproporphyrin III. Fe-coproporphyrin III + 2 H+ <=> Coproporphyrin III + Fe2+ (R11329, EC 4.99.1.9). Catalysed by protoporphyrin/coproporphyrin ferrochelatase: Cal7507_4347, Cal7507_5082.
* Cob(I)yrinate a,c diamide => Adenosyl cobyrinate a,c diamide. Cob(I)yrinate a,c diamide + ATP <=> Adenosyl cobyrinate a,c diamide + Triphosphate (R05220, EC 2.5.1.17). Catalysed by cob(I)alamin adenosyltransferase: Cal7507_0216; cob(I)alamin adenosyltransferase: Cal7507_3425, Cal7507_5154.
* Uroporphyrinogen I => Coproporphyrinogen I. Uroporphyrinogen I <=> Coproporphyrinogen I + 4 CO2 (R04972, EC 4.1.1.37). Catalysed by uroporphyrinogen decarboxylase: Cal7507_4491.
* Protoporphyrin => Magnesium protoporphyrin. ATP + Protoporphyrin + Magnesium cation + H2O <=> ADP + Orthophosphate + Magnesium protoporphyrin + 2 H+ (R03877, EC 6.6.1.1). Catalysed by magnesium chelatase subunit H: Cal7507_0860, Cal7507_4723; magnesium chelatase subunit D: Cal7507_5921; magnesium chelatase subunit I: Cal7507_0637.
* Magnesium protoporphyrin => Magnesium protoporphyrin monomethyl ester. S-Adenosyl-L-methionine + Magnesium protoporphyrin <=> S-Adenosyl-L-homocysteine + Magnesium protoporphyrin monomethyl ester (R04237, EC 2.1.1.11). Catalysed by magnesium-protoporphyrin O-methyltransferase: Cal7507_5494.
* Magnesium protoporphyrin monomethyl ester => 13(1)-Hydroxy-magnesium-protoporphyrin IX 13-monomethyl ester. Magnesium protoporphyrin monomethyl ester + NADPH + H+ + Oxygen <=> 13(1)-Hydroxy-magnesium-protoporphyrin IX 13-monomethyl ester + NADP+ + H2O (R06265, EC 1.14.13.81). Catalysed by magnesium-protoporphyrin IX monomethyl ester (oxidative) cyclase: Cal7507_4415.
* 13(1)-Hydroxy-magnesium-protoporphyrin IX 13-monomethyl ester => 13(1)-Oxo-magnesium-protoporphyrin IX 13-monomethyl ester. 13(1)-Hydroxy-magnesium-protoporphyrin IX 13-monomethyl ester + NADPH + H+ + Oxygen <=> 13(1)-Oxo-magnesium-protoporphyrin IX 13-monomethyl ester + NADP+ + 2 H2O (R06266, EC 1.14.13.81). Catalysed by magnesium-protoporphyrin IX monomethyl ester (oxidative) cyclase: Cal7507_4415.
* 13(1)-Oxo-magnesium-protoporphyrin IX 13-monomethyl ester => Divinylprotochlorophyllide. 13(1)-Oxo-magnesium-protoporphyrin IX 13-monomethyl ester + NADPH + H+ + Oxygen <=> Divinylprotochlorophyllide + NADP+ + 2 H2O (R06267, EC 1.14.13.81). Catalysed by magnesium-protoporphyrin IX monomethyl ester (oxidative) cyclase: Cal7507_4415.
* Protochlorophyllide => Chlorophyllide. Chlorophyllide + NADP+ <=> Protochlorophyllide + NADPH + H+ (R03845, EC 1.3.1.33). Catalysed by protochlorophyllide reductase: Cal7507_0929.
* Chlorophyllide => Chlorophyll a. Chlorophyllide + Phytyl diphosphate <=> Chlorophyll a + Diphosphate (R06284, EC 2.5.1.62). Catalysed by chlorophyll/bacteriochlorophyll a synthase: Cal7507_5244.
* Bacteriochlorophyllide b => Geranylgeranyl bacteriochlorophyllide b. Bacteriochlorophyllide b + Geranylgeranyl diphosphate <=> Geranylgeranyl bacteriochlorophyllide b + Diphosphate (R11517, EC 2.5.1.133). Catalysed by chlorophyll/bacteriochlorophyll a synthase: Cal7507_5244.
* Geranylgeranyl bacteriochlorophyllide b => Bacteriochlorophyll b. Geranylgeranyl bacteriochlorophyllide b + 3 NADPH + 3 H+ <=> Bacteriochlorophyll b + 3 NADP+ (R11518, EC 1.3.1.111). Catalysed by geranylgeranyl diphosphate/geranylgeranyl-bacteriochlorophyllide a reductase: Cal7507_0409.
* Bacteriochlorophyllide a => Geranylgeranyl bacteriochlorophyllide a. Geranylgeranyl diphosphate + Bacteriochlorophyllide a <=> Geranylgeranyl bacteriochlorophyllide a + Diphosphate (R11514, EC 2.5.1.133). Catalysed by chlorophyll/bacteriochlorophyll a synthase: Cal7507_5244.
* Geranylgeranyl bacteriochlorophyllide a => Bacteriochlorophyll a. Bacteriochlorophyll a + 3 NADP+ <=> Geranylgeranyl bacteriochlorophyllide a + 3 NADPH + 3 H+ (R11226, EC 1.3.1.111). Catalysed by geranylgeranyl diphosphate/geranylgeranyl-bacteriochlorophyllide a reductase: Cal7507_0409.
* Chlorophyllide b => Chlorophyll b. Chlorophyllide b + Phytyl diphosphate <=> Chlorophyll b + Diphosphate (R09067, EC 2.5.1.62). Catalysed by chlorophyll/bacteriochlorophyll a synthase: Cal7507_5244.
* Protochlorophyllide => Chlorophyllide. Chlorophyllide + Oxidized ferredoxin + 2 ADP + 2 Orthophosphate <=> Protochlorophyllide + Reduced ferredoxin + 2 ATP + 2 H2O (R06282, EC 1.3.7.7). Catalysed by light-independent protochlorophyllide reductase subunit L: Cal7507_3533; light-independent protochlorophyllide reductase subunit N: Cal7507_3531; light-independent protochlorophyllide reductase subunit B: Cal7507_4592.
* Divinylprotochlorophyllide => Divinyl chlorophyllide a. Divinyl chlorophyllide a + NADP+ <=> Divinylprotochlorophyllide + NADPH + H+ (R06286, EC 1.3.1.33). Catalysed by protochlorophyllide reductase: Cal7507_0929.
* Divinylprotochlorophyllide => Protochlorophyllide. Protochlorophyllide + 2 Oxidized ferredoxin <=> Divinylprotochlorophyllide + 2 Reduced ferredoxin + 2 H+ (R11519, EC 1.3.7.13). Catalysed by 3,8-divinyl protochlorophyllide a 8-vinyl-reductase (ferredoxin): Cal7507_2596.
* 13(1)-Oxo-magnesium-protoporphyrin IX 13-monomethyl ester => Divinylprotochlorophyllide. 13(1)-Oxo-magnesium-protoporphyrin IX 13-monomethyl ester + S-Adenosyl-L-methionine <=> Divinylprotochlorophyllide + 5'-Deoxyadenosine + L-Methionine (R06270, EC 1.21.98.3). Catalysed by anaerobic magnesium-protoporphyrin IX monomethyl ester cyclase: Cal7507_1518.
* 13(1)-Hydroxy-magnesium-protoporphyrin IX 13-monomethyl ester => 13(1)-Oxo-magnesium-protoporphyrin IX 13-monomethyl ester. 13(1)-Hydroxy-magnesium-protoporphyrin IX 13-monomethyl ester + S-Adenosyl-L-methionine <=> 13(1)-Oxo-magnesium-protoporphyrin IX 13-monomethyl ester + 5'-Deoxyadenosine + L-Methionine (R06269, EC 1.21.98.3). Catalysed by anaerobic magnesium-protoporphyrin IX monomethyl ester cyclase: Cal7507_1518.
* Magnesium protoporphyrin monomethyl ester => 13(1)-Hydroxy-magnesium-protoporphyrin IX 13-monomethyl ester. Magnesium protoporphyrin monomethyl ester + S-Adenosyl-L-methionine + H2O <=> 13(1)-Hydroxy-magnesium-protoporphyrin IX 13-monomethyl ester + 5'-Deoxyadenosine + L-Methionine (R06268, EC 1.21.98.3). Catalysed by anaerobic magnesium-protoporphyrin IX monomethyl ester cyclase: Cal7507_1518.
* Fe2+ => Fe3+. Oxygen + 4 Fe2+ + 4 H+ <=> 4 Fe3+ + 2 H2O (R00078, EC 1.16.3.1). Catalysed by bacterioferritin: Cal7507_3037.
* Biliverdin => Bilirubin. Bilirubin + NAD+ <=> Biliverdin + NADH + H+ (R02391, EC 1.3.1.24). Catalysed by biliverdin reductase: Cal7507_5868.
* Biliverdin => Bilirubin. Bilirubin + NADP+ <=> Biliverdin + NADPH + H+ (R02393, EC 1.3.1.24). Catalysed by biliverdin reductase: Cal7507_5868.
* Biliverdin => (3Z)-Phycocyanobilin. Biliverdin + 4 Reduced ferredoxin <=> (3Z)-Phycocyanobilin + 4 Oxidized ferredoxin (R05817, EC 1.3.7.5). Catalysed by phycocyanobilin:ferredoxin oxidoreductase: Cal7507_6148.
* Heme => Heme O. Heme + H2O + trans,trans-Farnesyl diphosphate <=> Heme O + Diphosphate (R07411, EC 2.5.1.141). Catalysed by heme o synthase: Cal7507_2606.
* Heme O => Heme A. Heme O + H2O + 2 Acceptor <=> Heme A + 2 Reduced acceptor (R07412, EC 1.17.99.9). Catalysed by heme a synthase: Cal7507_2607.
* Heme => Biliverdin + Fe2+. Heme + 6 Reduced ferredoxin + 3 Oxygen + 6 H+ <=> Biliverdin + Fe2+ + CO + 6 Oxidized ferredoxin + 3 H2O (R11579, EC 1.14.15.20). Catalysed by heme oxygenase (biliverdin-producing, ferredoxin): Cal7507_1471, Cal7507_1516, Cal7507_3649.
* Heme => Biliverdin-IX-delta + Fe2+. Heme + 3 Reduced acceptor + 3 Oxygen <=> Biliverdin-IX-delta + CO + Fe2+ + 3 Acceptor + 3 H2O (R11816, EC 1.14.99.58). Catalysed by heme oxygenase (biliverdin-IX-beta and delta-forming): Cal7507_4891.
* Heme => Biliverdin-IX-beta + Fe2+. Heme + 3 Reduced acceptor + 3 Oxygen <=> Biliverdin-IX-beta + CO + Fe2+ + 3 Acceptor + 3 H2O (R11817, EC 1.14.99.58). Catalysed by heme oxygenase (biliverdin-IX-beta and delta-forming): Cal7507_4891.
* Cob(I)alamin => Cobamide coenzyme. ATP + Cob(I)alamin <=> Triphosphate + Cobamide coenzyme (R01492, EC 2.5.1.17). Catalysed by cob(I)alamin adenosyltransferase: Cal7507_0216; cob(I)alamin adenosyltransferase: Cal7507_3425, Cal7507_5154.
* Cobinamide => Adenosyl cobinamide. ATP + Cobinamide <=> Triphosphate + Adenosyl cobinamide (R07268, EC 2.5.1.17). Catalysed by cob(I)alamin adenosyltransferase: Cal7507_0216; cob(I)alamin adenosyltransferase: Cal7507_3425, Cal7507_5154.

[Other genes on the map]
* [EC:6.6.1.1]

[Compounds on the reference map, across all species]
L-Glutamate; Heme; Glycine; L-Threonine; Cobamide coenzyme; 5-Aminolevulinate; Bilirubin; Biliverdin; Cytochrome c; Cob(II)alamin; Siroheme; Cob(I)alamin; Porphobilinogen; Aquacob(III)alamin; Hydroxymethylbilane; Uroporphyrinogen III; Protoporphyrinogen IX; Hemoglobin; Chlorophyllide; Protoporphyrin; Precorrin 2; Uroporphyrin III; 4,5-Dioxopentanoate; Cyanocobalamin; Protochlorophyllide; L-Glutamyl-tRNA(Glu); Transferrin[Fe(II)]2; Dimethylbenzimidazole; Transferrin[Fe(III)]2; (R)-1-Aminopropan-2-ol; Coproporphyrinogen III; Aminoimidazole ribotide; Magnesium protoporphyrin; (S)-4-Amino-5-oxopentanoate; D-1-Aminopropan-2-ol O-phosphate; Magnesium protoporphyrin monomethyl ester; N1-(5-Phospho-alpha-D-ribosyl)-5,6-dimethylbenzimidazole; Chlorophyll a; Chlorophyll b; Uroporphyrinogen I; Uroporphyrin I; Coproporphyrinogen I; Coproporphyrin I; Coproporphyrin III; Precorrin 3A; Cobyrinate; Cobinamide; alpha-Ribazole; Coenzyme F430; Sirohydrochlorin; Apoferritin; Apotransferrin; Oxyhemoglobin; Myoglobin; Cytochrome a; Catalase; Peroxidase; (3Z)-Phycocyanobilin; Bilirubin beta-diglucuronide; L-Urobilinogen; I-Urobilinogen; D-Urobilinogen; L-Urobilin; Urobilin; D-Urobilin; Pheophytin a; Bacteriopheophytin; (3Z)-Phycoerythrobilin; (3Z)-Phytochromobilin; Precorrin 6Y; Precorrin 6X; Hydrogenobyrinate; Precorrin 3B; Precorrin 4; Precorrin 8X; Precorrin 5; Hydrogenobyrinate a,c diamide; Cob(II)yrinate a,c diamide; Cob(I)yrinate a,c diamide; Adenosyl cobyrinate a,c diamide; Adenosyl cobyrinate hexaamide; Adenosyl cobinamide; Adenosyl cobinamide phosphate; Adenosine-GDP-cobinamide; Bacteriochlorophyll a; Bacteriochlorophyll b; Cobalt-sirohydrochlorin; Cobalt-precorrin 4; Cobalt-precorrin 6; Cobalt-dihydro-precorrin 6; Cobalt-precorrin 8; 15,16-Dihydrobiliverdin; 13(1)-Hydroxy-magnesium-protoporphyrin IX 13-monomethyl ester; 13(1)-Oxo-magnesium-protoporphyrin IX 13-monomethyl ester; Divinylprotochlorophyllide; Divinyl chlorophyllide a; Divinylchlorophyll a; Zn-Bacteriochlorophyll a; L-Threonine O-3-phosphate; Fe2+; Fe3+; Heme A; Heme O; Cobalt-precorrin 5A; Cobalt-precorrin 5B; Cobalt-precorrin 7; 7(1)-Hydroxychlorophyllide a; Chlorophyllide b; Cobalt-factor III; Pheophorbide a; Red chlorophyll catabolite; Pyropheophorbide a; Primary fluorescent chlorophyll catabolite; 7(1)-Hydroxychlorophyll a; 3-Vinylbacteriochlorophyllide a; 3-Hydroxyethylbacteriochlorophyllide a; 3-Hydroxyethylchlorophyllide a; Bacteriochlorophyllide a; Bacteriochlorophyllide b; 8-Ethyl-12-methyl-3-vinylbacteriochlorophyllide d; Bacteriochlorophyllide d; Bacteriochlorophyllide c; Bacteriochlorophyll d; Bacteriochlorophyll c; Ferritin; 5-Oxo-delta-bilirubin; Geranylgeranyl bacteriochlorophyllide a; Fe-coproporphyrin III; 8,12-Diethyl-3-vinylbacteriochlorophyllide d; 12-Ethyl-8-propyl-3-vinylbacteriochlorophyllide d; 12-Ethyl-8-isobutyl-3-vinylbacteriochlorophyllide d; 8-Ethyl-12-methylbacteriochlorophyllide d; 8,12-Diethylbacteriochlorophyllide d; 12-Ethyl-8-propylbacteriochlorophyllide d; 12-Ethyl-8-isobutylbacteriochlorophyllide d; Geranylgeranyl bacteriochlorophyllide b; Nickel-sirohydrochlorin; Nickel-sirohydrochlorin a,c-diamide; 15,17(3)-Seco-F430-17(3)-acid; Bacteriochlorophyllide e; Biliverdin-IX-delta; Biliverdin-IX-beta; 5-Hydroxybenzimidazole; 12,18-Didecarboxysiroheme; Dihydro-heme d1; Heme d1; 5-Methoxybenzimidazole; 5-Methoxy-6-methylbenzimidazole

The pathway described above: Porphyrin metabolism - Calothrix sp. PCC 7507
KEGG pathway calo00860
Class: Metabolism > Metabolism of cofactors and vitamins

Porphyrins are a group of chemical compounds with the backbone ring structure consisting of four linked pyrrole units. Metal complexes of porphyrins, as well as those of corrinoids with the one-carbon shorter ring structure, play important biological roles. They include iron-containing heme, magnesium-containing chlorophyll, nickel-containing coenzyme F430 and cobalt-containing cobamide (such as vitamin B12 coenzyme) as shown in this map.

[Modules complete in this genome]
* Heme biosynthesis, plants and bacteria, glutamate => heme (M00121)

[Related pathways]
* Purine metabolism; Alanine, aspartate and glutamate metabolism; Glycine, serine and threonine metabolism; Riboflavin metabolism
